One subsystem of RA12 (SystemsBioinformatics/pub-data), a genome-scale metabolic model of Pseudomonas putida KT2440: 46 reactions and 37 genes.

1. ATP:2'-deoxy-5-hydroxymethylcytidine-5'-diphosphate phosphotransferase, EC 2.7.4.6
   ATP + 2'-Deoxy-5-hydroxymethylcytidine-5'-diphosphate → ADP + 2'-Deoxy-5-hydroxymethylcytidine-5'-triphosphate  (system)
   Genes: PP_0849
   Note: Included by getKEGGModelFromOrganism (without HMMs)

2. ATP:UDP phosphotransferase, EC 2.7.4.6
   ATP + UDP ⇌ ADP + UTP  (system)
   Genes: PP_0849
   Note: Included by getKEGGModelFromOrganism (without HMMs)

3. UTP:ammonia ligase (ADP-forming), EC 6.3.4.2
   ATP + Ammonia + UTP ⇌ ADP + Orthophosphate + CTP  (system)
   Genes: PP_1610
   Note: Included by getKEGGModelFromOrganism (without HMMs)

4. CTP diphosphohydrolase (diphosphate-forming);, EC 3.6.1.8, 3.6.1.9, 3.6.1.65
   H2O + CTP → Diphosphate + CMP  (system)
   Genes: PP_1657
   Note: Included by getKEGGModelFromOrganism (without HMMs)

5. CTP aminohydrolase, EC 3.5.4.13
   H2O + CTP → Ammonia + UTP  (system)
   Genes: PP_1100
   Note: Included by getKEGGModelFromOrganism (without HMMs)

6. UTP:L-glutamine amido-ligase (ADP-forming), EC 6.3.4.2
   H2O + ATP + L-Glutamine + UTP ⇌ ADP + Orthophosphate + L-Glutamate + CTP  (system)
   Genes: PP_1610
   Note: Included by getKEGGModelFromOrganism (without HMMs)

7. HCO3-:L-glutamine amido-ligase (ADP-forming, carbamate-phosphorylating), EC 6.3.5.5
   H2O + 2 ATP + L-Glutamine + HCO3- ⇌ 2 ADP + Orthophosphate + L-Glutamate + Carbamoyl phosphate  (system)
   Genes: PP_4723 or PP_4724
   Note: Included by getKEGGModelFromOrganism (without HMMs)

8. carbamoyl-phosphate:L-aspartate carbamoyltransferase, EC 2.1.3.2
   L-Aspartate + Carbamoyl phosphate ⇌ Orthophosphate + N-Carbamoyl-L-aspartate  (system)
   Genes: PP_4998
   Note: Included by getKEGGModelFromOrganism (without HMMs)

9. (S)-dihydroorotate amidohydrolase, EC 3.5.2.3
   H2O + (S)-Dihydroorotate ⇌ N-Carbamoyl-L-aspartate  (system)
   Genes: PP_1086 or PP_4999
   Note: Included by getKEGGModelFromOrganism (without HMMs)

10. ATP:CDP phosphotransferase, EC 2.7.4.6
   ATP + CDP ⇌ ADP + CTP  (system)
   Genes: PP_0849
   Note: Included by getKEGGModelFromOrganism (without HMMs)

11. Uridine triphosphate pyrophosphohydrolase, EC 3.6.1.8, 3.6.1.9
   H2O + UTP ⇌ Diphosphate + UMP  (system)
   Genes: PP_1657
   Note: Included by getKEGGModelFromOrganism (without HMMs)

12. ATP:UMP phosphotransferase, EC 2.7.4.4, 2.7.4.14, 2.7.4.22
   ATP + UMP ⇌ ADP + UDP  (system)
   Genes: PP_1771 or PP_1593
   Note: Included by getKEGGModelFromOrganism (without HMMs)

13. UDP-glucose glucophosphohydrolase, EC 3.6.1.8, 3.6.1.9, 3.6.1.45
   H2O + UDP-glucose ⇌ D-Glucose 1-phosphate + UMP  (system)
   Genes: PP_1657
   Note: Included by getKEGGModelFromOrganism (without HMMs)

14. uridine 5'-monophosphate phosphohydrolase, EC 3.1.3.5
   H2O + UMP → Orthophosphate + Uridine  (system)
   Genes: PP_1414 or PP_2531 or PP_1620 or PP_0259
   Note: Included by getKEGGModelFromOrganism (without HMMs)

15. uridine:phosphate alpha-D-ribosyltransferase, EC 2.4.2.2, 2.4.2.3
   Orthophosphate + Uridine ⇌ Uracil + alpha-D-Ribose 1-phosphate  (system)
   Genes: PP_4248
   Note: Included by getKEGGModelFromOrganism (without HMMs)

16. UMP:diphosphate phospho-alpha-D-ribosyltransferase, EC 2.4.2.9
   Diphosphate + UMP ⇌ Uracil + 5-Phospho-alpha-D-ribose 1-diphosphate  (system)
   Genes: PP_0746 or PP_3238 or PP_4997
   Note: Included by getKEGGModelFromOrganism (without HMMs)

17. Cytosine aminohydrolase, EC 3.5.4.1
   H2O + Cytosine ⇌ Ammonia + Uracil  (system)
   Genes: PP_3189
   Note: Included by getKEGGModelFromOrganism (without HMMs)

18. 5,6-dihydrouracil:NAD+ oxidoreductase, EC 1.3.1.1
   NAD+ + 5,6-Dihydrouracil ⇌ NADH + H+ + Uracil  (system)
   Genes: PP_4037 or PP_4038
   Note: Included by getKEGGModelFromOrganism (without HMMs)

19. Orotidine-5'-phosphate:diphosphate phospho-alpha-D-ribosyl-transferase, EC 2.4.2.10
   Diphosphate + Orotidine 5'-phosphate ⇌ 5-Phospho-alpha-D-ribose 1-diphosphate + Orotate  (system)
   Genes: PP_5291
   Note: Included by getKEGGModelFromOrganism (without HMMs)

20. (S)-dihydroorotate:quinone oxidoreductase, EC 1.3.5.2
   (S)-Dihydroorotate + Quinone ⇌ Orotate + Hydroquinone (C15603)  (system)
   Genes: PP_2095
   Note: Included by getKEGGModelFromOrganism (without HMMs)

21. cytidine:orthophosphate alpha-D-ribosyltransferase, EC 2.4.2.2
   Orthophosphate + Cytidine ⇌ Cytosine + alpha-D-Ribose 1-phosphate  (system)
   Genes: PP_4248
   Note: Included by getKEGGModelFromOrganism (without HMMs)

22. orotidine-5'-phosphate carboxy-lyase (UMP-forming), EC 4.1.1.23
   Orotidine 5'-phosphate ⇌ CO2 + UMP  (system)
   Genes: PP_1815
   Note: Included by getKEGGModelFromOrganism (without HMMs)

23. cytidine-5'-monophosphate phosphoribohydrolase, EC 3.2.2.10
   H2O + CMP → D-Ribose 5-phosphate + Cytosine  (system)
   Genes: PP_1631 or PP_3662 or PP_4871
   Note: Included by getKEGGModelFromOrganism (without HMMs)

24. cytidine-5'-monophosphate phosphohydrolase, EC 3.1.3.5, 3.1.3.91
   H2O + CMP → Orthophosphate + Cytidine  (system)
   Genes: PP_1414 or PP_2531 or PP_1620 or PP_0259
   Note: Included by getKEGGModelFromOrganism (without HMMs)

25. ATP:CMP phosphotransferase, EC 2.7.4.14, 2.7.4.25
   ATP + CMP ⇌ ADP + CDP  (system)
   Genes: PP_1771
   Note: Included by getKEGGModelFromOrganism (without HMMs)

26. 2'-Deoxycytidine diphosphate:oxidized-thioredoxin 2'-oxidoreductase, EC 1.17.4.1
   H2O + Thioredoxin disulfide + dCDP ⇌ CDP + Thioredoxin  (system)
   Genes: PP_1179 or PP_1177
   Note: Included by getKEGGModelFromOrganism (without HMMs)

27. 2'-Deoxyuridine 5'-diphosphate:oxidized-thioredoxin 2'-oxidoreductase, EC 1.17.4.1
   UDP + Thioredoxin → H2O + Thioredoxin disulfide + dUDP  (system)
   Genes: PP_1179 or PP_1177
   Note: Included by getKEGGModelFromOrganism (without HMMs)

28. ATP:dUDP phosphotransferase, EC 2.7.4.6
   ATP + dUDP ⇌ ADP + dUTP  (system)
   Genes: PP_0849
   Note: Included by getKEGGModelFromOrganism (without HMMs)

29. dUTP nucleotidohydrolase, EC 3.6.1.23, 3.6.1.-
   H2O + dUTP ⇌ Diphosphate + dUMP  (system)
   Genes: PP_5286 or PP_5100
   Note: Included by getKEGGModelFromOrganism (without HMMs)

30. 5,10-Methylenetetrahydrofolate:dUMP C-methyltransferase, EC 2.1.1.45
   5,10-Methylenetetrahydrofolate + dUMP ⇌ dTMP + Dihydrofolate  (system)
   Genes: PP_5141
   Note: Included by getKEGGModelFromOrganism (without HMMs)

31. thymidylate 5'-phosphohydrolase, EC 3.1.3.5, 3.1.3.35, 3.1.3.89
   H2O + dTMP ⇌ Orthophosphate + Thymidine  (system)
   Genes: PP_1414 or PP_2531 or PP_1620 or PP_0259
   Note: Included by getKEGGModelFromOrganism (without HMMs)

32. thymidine:phosphate deoxy-alpha-D-ribosyltransferase, EC 2.4.2.2, 2.4.2.4
   Orthophosphate + Thymidine ⇌ Thymine + 2-Deoxy-D-ribose 1-phosphate  (system)
   Genes: PP_4248
   Note: Included by getKEGGModelFromOrganism (without HMMs)

33. (R)-5,6-dihydrothymine:NAD+ oxidoreductase, EC 1.3.1.1
   NAD+ + (R)-5,6-Dihydrothymine ⇌ NADH + H+ + Thymine  (system)
   Genes: PP_4037 or PP_4038
   Note: Included by getKEGGModelFromOrganism (without HMMs)

34. 2'-deoxyuridine 5'-monophosphate phosphohydrolase, EC 3.1.3.5, 3.1.3.89
   H2O + dUMP → Orthophosphate + Deoxyuridine  (system)
   Genes: PP_1414 or PP_2531 or PP_1620 or PP_0259
   Note: Included by getKEGGModelFromOrganism (without HMMs)

35. dCTP aminohydrolase, EC 3.5.4.13
   H2O + dCTP ⇌ Ammonia + dUTP  (system)
   Genes: PP_1100
   Note: Included by getKEGGModelFromOrganism (without HMMs)

36. 5-Methylcytosine aminohydrolase, EC 3.5.4.1
   H2O + 5-Methylcytosine → Ammonia + Thymine  (system)
   Genes: PP_3189
   Note: Included by getKEGGModelFromOrganism (without HMMs)

37. 2'-deoxycytidine 5'-monophosphate phosphohydrolase, EC 3.1.3.5, 3.1.3.89
   H2O + dCMP → Orthophosphate + Deoxycytidine  (system)
   Genes: PP_1414 or PP_2531 or PP_1620 or PP_0259
   Note: Included by getKEGGModelFromOrganism (without HMMs)

38. ATP:dCMP phosphotransferase, EC 2.7.4.14, 2.7.4.25
   ATP + dCMP ⇌ ADP + dCDP  (system)
   Genes: PP_1771
   Note: Included by getKEGGModelFromOrganism (without HMMs)

39. ATP:dCDP phosphotransferase, EC 2.7.4.6
   ATP + dCDP ⇌ ADP + dCTP  (system)
   Genes: PP_0849
   Note: Included by getKEGGModelFromOrganism (without HMMs)

40. ATP:dTDP phosphotransferase, EC 2.7.4.6
   ATP + dTDP ⇌ ADP + dTTP  (system)
   Genes: PP_0849
   Note: Included by getKEGGModelFromOrganism (without HMMs)

41. dTTP diphosphohydrolase, EC 3.6.1.9
   H2O + dTTP → Diphosphate + dTMP  (system)
   Genes: PP_1657
   Note: Included by getKEGGModelFromOrganism (without HMMs)

42. 5,6-Dihydrouracil amidohydrolase, EC 3.5.2.2
   H2O + 5,6-Dihydrouracil ⇌ 3-Ureidopropionate  (system)
   Genes: PP_4036
   Note: Included by getKEGGModelFromOrganism (without HMMs)

43. 3-ureidopropanoate amidohydrolase, EC 3.5.1.6
   H2O + 3-Ureidopropionate ⇌ CO2 + Ammonia + beta-Alanine  (system)
   Genes: PP_0614 or PP_4034
   Note: Included by getKEGGModelFromOrganism (without HMMs)

44. (R)-5,6-dihydrothymine amidohydrolase, EC 3.5.2.2
   H2O + (R)-5,6-Dihydrothymine ⇌ (R)-3-Ureidoisobutyrate  (system)
   Genes: PP_4036
   Note: Included by getKEGGModelFromOrganism (without HMMs)

45. (R)-3-ureidoisobutyrate amidohydrolase, EC 3.5.1.6
   H2O + (R)-3-Ureidoisobutyrate ⇌ CO2 + Ammonia + (R)-3-Amino-2-methylpropanoate  (system)
   Genes: PP_0614 or PP_4034
   Note: Included by getKEGGModelFromOrganism (without HMMs)

46. 3-hydroxypropionate:NADP+ oxidoreductase, EC 1.1.1.298, 1.1.1.-
   NADP+ + 3-Hydroxypropanoate ⇌ NADPH + H+ + 3-Oxopropanoate  (system)
   Genes: PP_0488
   Note: Included by getKEGGModelFromOrganism (without HMMs)

Subsystem: Pyrimidine metabolism